Lactobacillus rhamnosus strain Lrh28 (Tjmoutinho/Lactobacillus): Arginine and proline metabolism
Organism: Lacticaseibacillus rhamnosus
12 reactions and 9 genes.
The model file names no subsystems; reactions are grouped by the subsystem or pathway that their identifiers have in BiGG, VMH, KEGG or MetaCyc, so a group may be only a fragment of its pathway.

reaction | equation | compartment | EC | gene rule | PMID
ATP:L-glutamate 5-phosphotransferase | ATP + L-Glutamate <=> ADP + L-Glutamyl 5-phosphate | cytosol | 2.7.2.11 | 47715_._158_._peg_._3030 | -
L-glutamate-5-semialdehyde:NADP+ 5-oxidoreductase (phosphorylating) | NADPH + H+ + L-Glutamyl 5-phosphate => NADP + Phosphate + L-Glutamate5-semialdehyde | cytosol | 1.2.1.41 | 47715_._158_._peg_._3031 | -
L-glutamate 5-semialdehyde dehydratase (spontaneous) | L-Glutamate5-semialdehyde => H2O + H+ + 1-Pyrroline-5-carboxylate | cytosol | - | - | -
L-Proline:NADP+ 5-oxidoreductase | NADP + L-Proline <=> NADPH + 2 H+ + 1-Pyrroline-5-carboxylate | cytosol | 1.5.1.2 | 47715_._158_._peg_._544 or 47715_._158_._peg_._545 | -
L-Proline:NAD+ 5-oxidoreductase | NAD + L-Proline <=> NADH + 2 H+ + 1-Pyrroline-5-carboxylate | cytosol | 1.5.1.2 | 47715_._158_._peg_._544 or 47715_._158_._peg_._545 | -
L-Ornithine:2-oxo-acid aminotransferase | L-Glutamate + L-Glutamate5-semialdehyde => 2-Oxoglutarate + Ornithine | cytosol | 2.6.1.13 | - | -
L-ornithine carboxy-lyase (putrescine-forming) | Ornithine + H+ => CO2 + Putrescine | cytosol | 4.1.1.17 | 47715_._158_._peg_._1665 or 47715_._158_._peg_._1300 | -
L-Arginine:4-aminobutanoate amidinotransferase | L-Arginine + GABA <=> Ornithine + 4-Guanidinobutanoate | cytosol | 2.1.4.1 | 47715_._158_._peg_._2583 | -
gamma-glutamyl-gamma aminobutyric acid dehydrogenase | H2O + NADP + gamma-glutamyl-gamma-butyraldehyde => NADPH + 2 H+ + gamma-Glutamyl-GABA | cytosol | 1.2.1.- | 47715_._158_._peg_._1296 | -
4-Guanidinobutanamide amidohydrolase | H2O + 4-Guanidinobutanamide => NH3 + 4-Guanidinobutanoate | cytosol | 3.5.1.4 | 47715_._158_._peg_._2662 | -
4-aminobutanal:NAD+ 1-oxidoreductase | H2O + NAD + 4-Aminobutanal => NADH + 2 H+ + GABA | cytosol | 1.2.1.-, 1.2.1.19, 1.2.1.3 | 47715_._158_._peg_._1296 | -
rxn05126 | H2O + NAD + gamma-glutamyl-gamma-butyraldehyde => NADH + 2 H+ + gamma-Glutamyl-GABA | cytosol | 1.2.1.- | 47715_._158_._peg_._1296 | -

Genes: 47715_._158_._peg_._3030, 47715_._158_._peg_._1665, 47715_._158_._peg_._1300, 47715_._158_._peg_._1296, 47715_._158_._peg_._2662, 47715_._158_._peg_._544, 47715_._158_._peg_._545, 47715_._158_._peg_._2583, 47715_._158_._peg_._3031